D-Alanine metabolism in Dialister sp. CAG:486 (metagenomic species pangenome msp_0426)
Subsystem of Gut microbiome atlas model msp_0426, a genome-scale metabolic model of Dialister sp. CAG:486 (metagenomic species pangenome msp_0426). It holds 3 reactions.
The model file names no subsystems; reactions are grouped by the subsystem or pathway that their identifiers have in BiGG, VMH, KEGG or MetaCyc, so a group may be only a fragment of its pathway.

1. L-Alanine racemase, EC 5.1.1.1
   L-Alanine <-> D-Alanine  (cytosol)

2. D-Alanine:2-oxoglutarate aminotransferase, EC 2.6.1.21
   2-Oxoglutarate + D-Alanine <-> Pyruvate + D-Glutamate  (cytosol)

3. D-AlanineD-Alanine ligase (ADP-forming), EC 6.3.2.4
   ATP + 2 D-Alanine -> ADP + Phosphate + H+ + Ala-Ala  (cytosol)